One subsystem of Pseudomonas_E_qingdaonensis_S29_bc29__testmultiplegenomes.RAST.fbamodel (TheMEMOLab/SalmonMicrobialGenomeAtlas_SMGA), a genome-scale metabolic model of an organism or community that the file does not name: 8 reactions and 9 genes.
The model file names no subsystems; reactions are grouped by the subsystem or pathway that their identifiers have in BiGG, VMH, KEGG or MetaCyc, so a group may be only a fragment of its pathway.

1. phosphoenolpyruvate N acetyl D mannosamine C 1 carboxyvinyltransferase phosphate hydrolysing 2 carboxy 2 oxoethyl forming, EC 2.5.1.56, 4.1.3.19
   H2O + Phosphoenolpyruvate + N-Acetyl-D-mannosamine → Phosphate + Neu5Ac  (cytosol_0)
   Genes: Pseudomonas_E_qingdaonensis_S29_bc29__testmultiplegenomes.RAST.CDS.301

2. CTP N acetylneuraminate cytidylyltransferase, EC 2.7.7.43
   CTP + Neu5Ac → PPi + H+ + CMP-N-acetylneuraminate  (cytosol_0)
   Genes: Pseudomonas_E_qingdaonensis_S29_bc29__testmultiplegenomes.RAST.CDS.310

3. UDP-N-acetylmuramate:NADP+ oxidoreductase, EC 1.1.1.158, 1.3.1.98
   NADP + UDP-MurNAc ⇌ NADPH + H+ + UDP-N-acetylglucosamine enolpyruvate  (cytosol_0)
   Genes: Pseudomonas_E_qingdaonensis_S29_bc29__testmultiplegenomes.RAST.CDS.409

4. chitobiose N acetylglucosaminohydrolase, EC 3.2.1.52
   H2O + Chitobiose → 2 N-Acetyl-D-glucosamine  (cytosol_0)
   Genes: Pseudomonas_E_qingdaonensis_S29_bc29__testmultiplegenomes.RAST.CDS.603 or Pseudomonas_E_qingdaonensis_S29_bc29__testmultiplegenomes.RAST.CDS.604

5. Acetyl-CoA:D-glucosamine-1-phosphate N-acetyltransferase, EC 2.3.1.157
   Acetyl-CoA + D-Glucosamine1-phosphate → CoA + H+ + N-Acetyl-D-glucosamine1-phosphate  (cytosol_0)
   Genes: Pseudomonas_E_qingdaonensis_S29_bc29__testmultiplegenomes.RAST.CDS.4854 and Pseudomonas_E_qingdaonensis_S29_bc29__testmultiplegenomes.RAST.CDS.4854

6. UTP:N-acetyl-alpha-D-glucosamine-1-phosphate uridylyltransferase, EC 2.7.7.23
   UTP + N-Acetyl-D-glucosamine1-phosphate → PPi + UDP-N-acetylglucosamine  (cytosol_0)
   Genes: Pseudomonas_E_qingdaonensis_S29_bc29__testmultiplegenomes.RAST.CDS.4854 and Pseudomonas_E_qingdaonensis_S29_bc29__testmultiplegenomes.RAST.CDS.4854

7. Phosphoenolpyruvate UDP N acetyl D glucosamine 1 carboxyvinyl transferase, EC 2.5.1.7
   UDP-N-acetylglucosamine + Phosphoenolpyruvate → Phosphate + UDP-N-acetylglucosamine enolpyruvate  (cytosol_0)
   Genes: Pseudomonas_E_qingdaonensis_S29_bc29__testmultiplegenomes.RAST.CDS.3516

8. D-Glucosamine 1-phosphate 1,6-phosphomutase, EC 5.4.2.10
   D-Glucosamine1-phosphate ⇌ D-Glucosamine phosphate  (cytosol_0)
   Genes: Pseudomonas_E_qingdaonensis_S29_bc29__testmultiplegenomes.RAST.CDS.5791 or Pseudomonas_E_qingdaonensis_S29_bc29__testmultiplegenomes.RAST.CDS.5790

Subsystem: Amino sugar and nucleotide sugar metabolism